One subsystem of iCR744 (SophiaSantos/DesignOptimizationMicrobialCommunities), a genome-scale metabolic model of an organism or community that the file does not name: 9 reactions.
The model file names no subsystems; reactions are grouped by the subsystem or pathway that their identifiers have in BiGG, VMH, KEGG or MetaCyc, so a group may be only a fragment of its pathway.

1. Succinyl-CoA synthetase (ADP-forming), EC 6.2.1.5
   coa + atp + succ ⇌ succoa + pi + adp  (cytosol)

2. SUCD1i
   fad + succ → fum + fadh2  (cytosol)

3. Fumarase, EC 4.2.1.2
   fum + h2o ⇌ mal-L  (cytosol)

4. Malate dehydrogenase, EC 1.1.1.299, 1.1.1.37
   mal-L + nad ⇌ h + oaa + nadh  (cytosol)

5. Citrate synthase, EC 2.3.3.1, 2.3.3.16, 2.3.3.3
   oaa + h2o + accoa → cit + h + coa  (cytosol)

6. Aconitate hydratase, EC 4.2.1.3
   cit ⇌ icit  (cytosol)

7. ICDHy
   nadp + icit ⇌ nadph + co2 + akg  (cytosol)

8. Citrate lyase, EC 4.1.3.6
   cit → oaa + ac  (cytosol)

9. Succinate dehydrogenase, EC 1.3.5.1
   fad + succ ⇌ fum + fadh2  (cytosol)

Subsystem: Citric Acid Cycle